EMBL GEMs Bacillus atrophaeus SRCM101359: Cofactor and Prosthetic Group Biosynthesis
Organism: Bacillus atrophaeus SRCM101359
96 reactions and 98 genes.
The model file names no subsystems; reactions are grouped by the subsystem or pathway that their identifiers have in BiGG, VMH, KEGG or MetaCyc, so a group may be only a fragment of its pathway.

reaction | equation | compartment | EC | gene rule | PMID
Acyl-carrier protein synthase | Apoprotein + Coenzyme A -> Acyl carrier protein + H+ + Adenosine 3',5'-bisphosphate | cytosol | 2.7.8.7 | acpS | -
4-amino-4-deoxychorismate synthase | Chorismate + L-Glutamine -> 4-amino-4-deoxychorismate + L-Glutamate | cytosol | 2.6.1.85 | WP_088116355.1 and WP_088116356.1 | -
4-aminobenzoate synthase | 4-amino-4-deoxychorismate -> 4-Aminobenzoate + H+ + Pyruvate | cytosol | 4.1.3.38 | WP_088116357.1 or WP_088117652.1 | -
1-deoxy-D-xylulose 5-phosphate synthase | Glyceraldehyde 3-phosphate + H+ + Pyruvate -> CO2 + 1-deoxy-D-xylulose 5-phosphate | cytosol | 2.2.1.7 | WP_088117555.1 | -
1-deoxy-D-xylulose reductoisomerase | 1-deoxy-D-xylulose 5-phosphate + H+ + Nicotinamide adenine dinucleotide phosphate - reduced -> 2-C-methyl-D-erythritol 4-phosphate + Nicotinamide adenine dinucleotide phosphate | cytosol | 1.1.1.267 | WP_003328908.1 | -
2-C-methyl-D-erythritol 4-phosphate cytidylyltransferase | 2-C-methyl-D-erythritol 4-phosphate + CTP + H+ -> 4-(cytidine 5'-diphospho)-2-C-methyl-D-erythritol + Diphosphate | cytosol | 2.7.7.60 | WP_088116361.1 | -
4-(cytidine 5'-diphospho)-2-C-methyl-D-erythritol kinase | 4-(cytidine 5'-diphospho)-2-C-methyl-D-erythritol + ATP -> 2-phospho-4-(cytidine 5'-diphospho)-2-C-methyl-D-erythritol + ADP + H+ | cytosol | 2.7.1.148 | ispE | -
2-C-methyl-D-erythritol 2,4-cyclodiphosphate synthase | 2-phospho-4-(cytidine 5'-diphospho)-2-C-methyl-D-erythritol -> 2-C-methyl-D-erythritol 2,4-cyclodiphosphate + CMP | cytosol | 4.6.1.12 | ispF | -
2C-methyl-D-erythritol 2,4 cyclodiphosphate dehydratase | 2-C-methyl-D-erythritol 2,4-cyclodiphosphate + Nicotinamide adenine dinucleotide - reduced -> 1-hydroxy-2-methyl-2-(E)-butenyl 4-diphosphate + H2O + Nicotinamide adenine dinucleotide | cytosol | - | WP_004429526.1 | -
1-hydroxy-2-methyl-2-(E)-butenyl 4-diphosphate reductase (dmpp) | H+ + 1-hydroxy-2-methyl-2-(E)-butenyl 4-diphosphate + Nicotinamide adenine dinucleotide - reduced -> Dimethylallyl diphosphate + H2O + Nicotinamide adenine dinucleotide | cytosol | 1.17.1.2 | AAHT65_RS19990 or rpsA | -
Dimethylallyltranstransferase | Dimethylallyl diphosphate + Isopentenyl diphosphate -> Geranyl diphosphate + Diphosphate | cytosol | 2.5.1.1 | AAHT65_RS19550 | -
Geranyltranstransferase | Geranyl diphosphate + Isopentenyl diphosphate -> Farnesyl diphosphate + Diphosphate | cytosol | 2.5.1.10 | AAHT65_RS19550 or WP_088116893.1 | -
Octaprenyl pyrophosphate synthase | Farnesyl diphosphate + 5 Isopentenyl diphosphate -> All-trans-Octaprenyl diphosphate + 5 Diphosphate | cytosol | 2.5.1.90 | - | -
1,4-dihydroxy-2-naphthoate octaprenyltransferase | 1,4-Dihydroxy-2-naphthoate + All-trans-Octaprenyl diphosphate -> 2-Demethylmenaquinone 8 + CO2 + H+ + Diphosphate | cytosol | - | - | -
S-adenosylmethione:2-demethylmenaquinone methyltransferase | 2-Demethylmenaquinone 8 + S-Adenosyl-L-methionine -> S-Adenosyl-L-homocysteine + H+ + Menaquinone 8 | cytosol | - | AAHT65_RS20525 | -
1,4-dihydroxy-2-naphthoate octaprenyltransferase | 1,4-Dihydroxy-2-naphthoate + H+ + All-trans-Octaprenyl diphosphate -> 2-Demethylmenaquinol 8 + CO2 + Diphosphate | cytosol | 2.5.1.74 | - | -
S-adenosylmethione:2-demthylmenaquinole methyltransferase (menaquinone 8) | 2-Demethylmenaquinol 8 + S-Adenosyl-L-methionine -> S-Adenosyl-L-homocysteine + H+ + Menaquinol 8 | cytosol | 2.1.1.163 | AAHT65_RS20525 | -
Isopentenyl-diphosphate D-isomerase | Isopentenyl diphosphate <-> Dimethylallyl diphosphate | cytosol | 5.3.3.2 | WP_010789075.1 | -
1-hydroxy-2-methyl-2-(E)-butenyl 4-diphosphate reductase (ipdp) | H+ + 1-hydroxy-2-methyl-2-(E)-butenyl 4-diphosphate + Nicotinamide adenine dinucleotide - reduced -> H2O + Isopentenyl diphosphate + Nicotinamide adenine dinucleotide | cytosol | 1.17.1.2 | AAHT65_RS19990 or rpsA | -
Thiazole phosphate synthesis | ATP + L-Cysteine + 1-deoxy-D-xylulose 5-phosphate + L-Tyrosine -> 4-Methyl-5-(2-phosphoethyl)-thiazole + L-Alanine + AMP + CO2 + H+ + H2O + Diphosphate + 4-Hydroxy-benzyl alcohol | cytosol | - | WP_088117081.1 and WP_088117752.1 | -
Thiamine-phosphate diphosphorylase | 2-Methyl-4-amino-5-hydroxymethylpyrimidine diphosphate + 4-Methyl-5-(2-phosphoethyl)-thiazole + H+ -> Diphosphate + Thiamin monophosphate | cytosol | 2.5.1.3 | thiE or WP_088118459.1 | -
Thiamine-phosphate kinase | ATP + Thiamin monophosphate -> ADP + Thiamine diphosphate | cytosol | 2.7.4.16 | WP_010787706.1 | -
Dihydrofolate synthase | ATP + Dihydropteroate + L-Glutamate -> ADP + 7,8-Dihydrofolate + H+ + Phosphate | cytosol | 6.3.2.17 | WP_088117681.1 | -
Dihydrofolate reductase | 7,8-Dihydrofolate + H+ + Nicotinamide adenine dinucleotide phosphate - reduced <-> Nicotinamide adenine dinucleotide phosphate + 5,6,7,8-Tetrahydrofolate | cytosol | 1.5.1.3 | WP_088117425.1 | -
Glutamyl-tRNA synthetase | ATP + L-Glutamate + TRNA (Glu) -> AMP + L-Glutamyl-tRNA(Glu) + Diphosphate | cytosol | 6.1.1.24 | WP_088116362.1 | -
Glutamyl-tRNA reductase | L-Glutamyl-tRNA(Glu) + H+ + Nicotinamide adenine dinucleotide phosphate - reduced -> L-Glutamate 1-semialdehyde + Nicotinamide adenine dinucleotide phosphate + TRNA (Glu) | cytosol | 1.2.1.70 | WP_088117688.1 | -
Glutamate-1-semialdehyde aminotransferase | L-Glutamate 1-semialdehyde <-> 5-Amino-4-oxopentanoate | cytosol | 5.4.3.8 | WP_061669842.1 or hemL | -
Porphobilinogen synthase | 2 5-Amino-4-oxopentanoate -> H+ + 2 H2O + Porphobilinogen | cytosol | 4.2.1.24 | hemB | -
Hydroxymethylbilane synthase | H2O + 4 Porphobilinogen -> Hydroxymethylbilane + 4 Ammonium | cytosol | 4.3.1.8 | WP_088117687.1 | -
Uroporphyrinogen-III synthase | Hydroxymethylbilane -> H2O + Uroporphyrinogen III | cytosol | 4.2.1.75 | WP_088116961.1 or WP_088117686.1 | -
Uroporphyrinogen decarboxylase (uroporphyrinogen III) | 4 H+ + Uroporphyrinogen III -> 4 CO2 + Coproporphyrinogen III | cytosol | 4.1.1.37 | WP_088116857.1 | -
Coproporphyrinogen oxidase (O2 required) | Coproporphyrinogen III + 2 H+ + O2 -> 2 CO2 + 2 H2O + Protoporphyrinogen IX | cytosol | 1.3.3.3 | WP_088117602.1 or WP_088118456.1 | -
Protoporphyrinogen oxidase (aerobic) | 1.5 O2 + Protoporphyrinogen IX -> 3 H2O + Protoporphyrin | cytosol | 1.3.3.4 | WP_003327732.1 or WP_010790210.1 | -
Ferrochelatase | Fe2+ + Protoporphyrin -> 2 H+ + Protoheme | cytosol | 4.99.1.1 | - | -
5-amino-6-(5-phosphoribosylamino)uracil reductase | 5-Amino-6-(5'-phosphoribosylamino)uracil + H+ + Nicotinamide adenine dinucleotide phosphate - reduced -> 5-Amino-6-(5'-phosphoribitylamino)uracil + Nicotinamide adenine dinucleotide phosphate | cytosol | 1.1.1.193 | WP_088117497.1 or WP_088118168.1 | -
Pyrimidine phosphatase | 5-Amino-6-(5'-phosphoribitylamino)uracil + H2O -> 4-(1-D-Ribitylamino)-5-aminouracil + Phosphate | cytosol | 3.1.3.- | - | -
Riboflavin synthase | 4-(1-D-Ribitylamino)-5-aminouracil + 3,4-dihydroxy-2-butanone 4-phosphate -> 6,7-Dimethyl-8-(1-D-ribityl)lumazine + 2 H2O + Phosphate | cytosol | 2.5.1.78 | ribH and WP_088117496.1 | -
Riboflavin synthase | 2 6,7-Dimethyl-8-(1-D-ribityl)lumazine -> 4-(1-D-Ribitylamino)-5-aminouracil + Riboflavin | cytosol | 2.5.1.9 | ribH and WP_088117496.1 | -
Riboflavin kinase | ATP + Riboflavin -> ADP + FMN + H+ | cytosol | 2.7.1.26 | WP_088116708.1 or WP_088117172.1 | -
FMN adenylyltransferase | ATP + FMN + H+ -> Flavin adenine dinucleotide oxidized + Diphosphate | cytosol | 2.7.7.2 | WP_088117172.1 | -
FMN reductase | FMN + H+ + Nicotinamide adenine dinucleotide - reduced -> Reduced FMN + Nicotinamide adenine dinucleotide | cytosol | 1.5.1.42 | AAHT65_RS19510 | -
Aspartate 1-decarboxylase | L-Aspartate + H+ -> Beta-Alanine + CO2 | cytosol | 4.1.1.15 | WP_088116391.1 or panD | -
Pantothenate synthase | Beta-Alanine + ATP + (R)-Pantoate -> AMP + H+ + (R)-Pantothenate + Diphosphate | cytosol | 6.3.2.1 | panC | -
Pantothenate kinase | ATP + (R)-Pantothenate -> D-4'-Phosphopantothenate + ADP + H+ | cytosol | 2.7.1.33 | coaA or AAHT65_RS06885 | -
L-aspartate oxidase | L-Aspartate + O2 -> H+ + Hydrogen peroxide + Iminoaspartate | cytosol | 1.4.3.16 | WP_088117673.1 | -
Quinolinate synthase | Dihydroxyacetone phosphate + Iminoaspartate -> 2 H2O + Phosphate + Quinolinate | cytosol | 2.5.1.72 | WP_088117672.1 | -
Nicotinate-nucleotide diphosphorylase (carboxylating) | 2 H+ + 5-Phospho-alpha-D-ribose 1-diphosphate + Quinolinate -> CO2 + Nicotinate D-ribonucleotide + Diphosphate | cytosol | 2.4.2.19 | WP_063638603.1 | -
Biotin synthase | Dethiobiotin + 2 Sulfur <-> Biotin + Hydrogen sulfide | cytosol | 2.8.1.6 | - | -
3,4-Dihydroxy-2-butanone-4-phosphate synthase | D-Ribulose 5-phosphate -> 3,4-dihydroxy-2-butanone 4-phosphate + Formate + H+ | cytosol | 4.1.99.12 | AAHT65_RS18955 | -
2,3-dihydroxybenzoylserine hydrolase | 2,3-dihydroxybenzoylserine + H2O -> 2,3-Dihydroxybenzoate + L-Serine | cytosol | - | - | -
2,3-dihydro-2,3-dihydroxybenzoate dehydrogenase | 2,3-Dihydro-2,3-dihydroxybenzoate + Nicotinamide adenine dinucleotide <-> 2,3-Dihydroxybenzoate + H+ + Nicotinamide adenine dinucleotide - reduced | cytosol | 1.3.1.28 | WP_088117888.1 | -
2,3-dihydroxybenzoate adenylate synthase | 2,3-Dihydroxybenzoate + ATP + H+ -> (2,3-Dihydroxybenzoyl)adenylate + Diphosphate | cytosol | 2.7.7.58 | AAHT65_RS01790 | -
Enterochelin synthase | 3 (2,3-Dihydroxybenzoyl)adenylate + 3 L-seryl-AMP -> 6 AMP + Enterochelin + 6 H+ | cytosol | - | - | -
(L-seryl)adenylate synthase | ATP + H+ + L-Serine <-> Diphosphate + L-seryl-AMP | cytosol | - | WP_088117315.1 | -
2 3 dihydroxybenzoylserine hydrolase | 2,3-dihydroxybenzoylserine + H2O -> 2,3-Dihydroxybenzoate + H+ + L-Serine | cytosol | - | - | -
Glutathione oxidoreductase | Oxidized glutathione + H+ + Nicotinamide adenine dinucleotide phosphate - reduced <-> 2 Reduced glutathione + Nicotinamide adenine dinucleotide phosphate | cytosol | 1.8.1.7 | - | -
GTP cyclohydrolase I | GTP + H2O -> 2-Amino-4-hydroxy-6-(erythro-1,2,3-trihydroxypropyl)dihydropteridine triphosphate + Formate + H+ | cytosol | 3.5.4.16 | queF or folE or WP_088116468.1 | -
Dihydroneopterin triphosphate pyrophosphatase | 2-Amino-4-hydroxy-6-(erythro-1,2,3-trihydroxypropyl)dihydropteridine triphosphate + H2O -> Dihydroneopterin monophosphate + H+ + Diphosphate | cytosol | 3.6.1.67 | WP_088117486.1 | -
Dihydroneopterin monophosphate dephosphorylase | Dihydroneopterin monophosphate + H2O -> Dihydroneopterin + Phosphate | cytosol | 3.6.1.- | WP_088117486.1 | -
GTP diphosphokinase | ATP + GTP -> AMP + Guanosine 3'-diphosphate 5'-triphosphate + H+ | cytosol | 2.7.6.5 | relA or yjbM | -
Guanosine 3'-diphosphate 5'-triphosphate 3'-diphosphatase | Guanosine 3'-diphosphate 5'-triphosphate + H2O -> GTP + Diphosphate | cytosol | 3.1.7.2 | - | -
Hydroxyethylthiazole kinase | 4-Methyl-5-(2-hydroxyethyl)-thiazole + ATP -> 4-Methyl-5-(2-phosphoethyl)-thiazole + ADP + H+ | cytosol | 2.7.1.50 | WP_088118222.1 | -
Hydroxymethylpyrimidine kinase (ATP) | 4-Amino-5-hydroxymethyl-2-methylpyrimidine + ATP -> 4-Amino-2-methyl-5-phosphomethylpyrimidine + ADP + H+ | cytosol | 2.7.1.49 | WP_010790282.1 or WP_088116936.1 | -
Phosphomethylpyrimidine kinase | 4-Amino-2-methyl-5-phosphomethylpyrimidine + ATP -> 2-Methyl-4-amino-5-hydroxymethylpyrimidine diphosphate + ADP | cytosol | 2.7.4.7 | WP_010790282.1 or WP_088116936.1 | -
2-Methyl-4-amino-5-hydroxymethylpyrimidine diphosphatase | 2-Methyl-4-amino-5-hydroxymethylpyrimidine diphosphate + H2O -> 4-Amino-2-methyl-5-phosphomethylpyrimidine + H+ + Phosphate | cytosol | - | WP_088117094.1 or WP_088118123.1 | -
Isochorismate synthase | Chorismate <-> Isochorismate | cytosol | 5.4.4.2 | dhbC or WP_088117823.1 | -
Isochorismatase | H2O + Isochorismate -> 2,3-Dihydro-2,3-dihydroxybenzoate + Pyruvate | cytosol | 3.3.2.1 | AAHT65_RS06580 or AAHT65_RS01785 | -
3-methyl-2-oxobutanoate hydroxymethyltransferase | 3-Methyl-2-oxobutanoate + H2O + 5,10-Methylenetetrahydrofolate -> 2-Dehydropantoate + 5,6,7,8-Tetrahydrofolate | cytosol | 2.1.2.11 | panB | -
2-dehydropantoate 2-reductase | 2-Dehydropantoate + H+ + Nicotinamide adenine dinucleotide phosphate - reduced -> Nicotinamide adenine dinucleotide phosphate + (R)-Pantoate | cytosol | 1.1.1.169 | WP_088117092.1 or WP_088117113.1 or WP_088117633.1 | -
NAD diphosphatase | H2O + Nicotinamide adenine dinucleotide -> AMP + 2 H+ + NMN | cytosol | 3.6.1.9 | WP_061671068.1 | -
Nicotinamide-nucleotide adenylyltransferase | ATP + H+ + NMN -> Nicotinamide adenine dinucleotide + Diphosphate | cytosol | 2.7.7.18 | AAHT65_RS20240 | -
NAD kinase | ATP + Nicotinamide adenine dinucleotide -> ADP + H+ + Nicotinamide adenine dinucleotide phosphate | cytosol | 2.7.1.23 | AAHT65_RS13110 or WP_088117749.1 | -
NAD synthase (nh3) | ATP + Deamino-NAD+ + Ammonium -> AMP + H+ + Nicotinamide adenine dinucleotide + Diphosphate | cytosol | 6.3.1.5 | nadE | -
Nicotinamidase | H2O + Nicotinamide -> Nicotinate + Ammonium | cytosol | 3.5.1.19 | AAHT65_RS06580 or AAHT65_RS01690 or WP_088118134.1 | -
Octanoate non-lipoylated apo domain ligase | ATP + H+ + Octanoate (n-C8:0) -> AMP + Octanoate (protein bound) + Diphosphate | cytosol | - | lplA | -
Lipoate synthase | [4Fe-4S] iron-sulfur cluster + 2 S-Adenosyl-L-methionine + H+ + Nicotinamide adenine dinucleotide + Octanoate (protein bound) -> [2Fe-2S] iron-sulfur cluster + 2 5'-Deoxyadenosine + 2 Fe2+ + Lipoate (protein bound) + 2 L-Methionine + Nicotinamide adenine dinucleotide - reduced | cytosol | - | lipA | -
Biotin synthase | [2Fe-2S] iron-sulfur cluster + S-Adenosyl-L-methionine + Dethiobiotin -> [2Fe-1S] desulfurated iron-sulfur cluster + Biotin + 5'-Deoxyadenosine + H+ + L-Methionine | cytosol | - | - | -
ISC [2Fe-2S] regeneration | [2Fe-1S] desulfurated iron-sulfur cluster + IscS with bound sulfur + IscU scaffold protein -> 4 H+ + IscS sulfur acceptor protein + IscU with bound [2Fe-2S] cluster | cytosol | - | sufU and WP_088117658.1 | -
ISC Cysteine desulfuration | L-Cysteine + IscS sulfur acceptor protein -> L-Alanine + IscS with bound sulfur | cytosol | - | WP_088117658.1 | -
ISC [2Fe-2S] Synthesis II | Flavin adenine dinucleotide reduced + 2 Fe2+ + 2 IscS with bound sulfur + IscU with bound [2Fe-2S] cluster -> Flavin adenine dinucleotide oxidized + 6 H+ + 2 IscS sulfur acceptor protein + IscU with two bound [2Fe-2S] clusters | cytosol | - | sufU and WP_088117658.1 | -
ISC [4Fe-4S] Reduction | Flavin adenine dinucleotide reduced + 2 H+ + IscU with two bound [2Fe-2S] clusters -> Flavin adenine dinucleotide oxidized + IscU with bound [4Fe-4S] cluster | cytosol | - | sufU or (sufU and WP_088117658.1) | -
ISC [4Fe-4S] Transfer | 4 H+ + IscU with bound [4Fe-4S] cluster -> [4Fe-4S] iron-sulfur cluster + IscU scaffold protein | cytosol | - | (sufU and WP_088117658.1) or (sufU and WP_088117900.1) | -
5'-deoxyadenosine nuclosidase | 5'-Deoxyadenosine + H2O -> 5'-deoxyribose + Adenine | cytosol | - | - | -
Phosphopantothenoylcysteine decarboxylase | N-((R)-4-Phosphopantothenoyl)-L-cysteine + H+ -> CO2 + Pantetheine 4'-phosphate | cytosol | 4.1.1.36 | WP_088117138.1 | -
Pantetheine-phosphate adenylyltransferase | ATP + H+ + Pantetheine 4'-phosphate -> Dephospho-CoA + Diphosphate | cytosol | 2.7.7.3 | coaD | -
Dephospho-CoA kinase | ATP + Dephospho-CoA -> ADP + Coenzyme A + H+ | cytosol | 2.7.1.24 | WP_088117733.1 | -
Ribosylnicotinamide kinase | ATP + N Ribosylnicotinamide C11H15N2O5 -> ADP + H+ + NMN | cytosol | 2.7.1.22 | WP_088117254.1 | -
O-succinylbenzoate-CoA synthase | 2-Succinyl-6-hydroxy-2,4-cyclohexadiene-1-carboxylate -> H2O + O-Succinylbenzoate | cytosol | 4.2.1.113 | WP_088117819.1 | -
O-succinylbenzoate-CoA ligase | ATP + Coenzyme A + O-Succinylbenzoate -> AMP + Diphosphate + O-Succinylbenzoyl-CoA | cytosol | 6.2.1.26 | WP_088117820.1 | -
Naphthoate synthase | O-Succinylbenzoyl-CoA -> Coenzyme A + 1,4-Dihydroxy-2-naphthoate | cytosol | 4.1.3.36 | WP_088117821.1 | -
Hypothetical enyme | H2O + Pyridoxamine 5'-phosphate -> Phosphate + Pyridoxamine | cytosol | 3.1.3.74 | WP_088117716.1 | -
Pyridoxamine kinase | ATP + Pyridoxamine -> ADP + H+ + Pyridoxamine 5'-phosphate | cytosol | 2.7.1.35 | - | -
Pyridoxine 5-phosphate phosphatase | H2O + Pyridoxine 5'-phosphate -> Phosphate + Pyridoxine | cytosol | 3.1.3.74 | WP_088116911.1 or WP_088117716.1 | -
Pyridoxine kinase | ATP + Pyridoxine -> ADP + H+ + Pyridoxine 5'-phosphate | cytosol | 2.7.1.35 | - | -
Pyridoxal kinase | ATP + Pyridoxal -> ADP + H+ + Pyridoxal 5'-phosphate | cytosol | 2.7.1.35 | - | -
Pyridoxal 5-phosphate phosphatase | H2O + Pyridoxal 5'-phosphate -> Phosphate + Pyridoxal | cytosol | 3.1.3.74 | WP_010789684.1 or WP_010790437.1 or WP_088116911.1 or WP_088117094.1 or WP_088117716.1 | -